Barnesiella_intestinihominis_YIT_11860_SEED_model (LuisSoares/MMinte): Lysine degradation
Organism: Barnesiella intestinihominis YIT 11860
4 reactions and 3 genes.
The model file names no subsystems; reactions are grouped by the subsystem or pathway that their identifiers have in BiGG, VMH, KEGG or MetaCyc, so a group may be only a fragment of its pathway.

1. 2,5-Diaminohexanoate:NADP+ oxidoreductase (deaminating) (rxn03205_c0), EC 1.4.1.12
   H2O + NADP + 2,5-Diaminohexanoate ⇌ NADPH + NH3 + H+ + 2-Amino-5-oxohexanoate  (cytosol_0)
   Genes: RefSeq.742726.3.ADLE01000008.CDS.80205.81101.fwd

2. 2,5-Diaminohexanoate:NAD+ oxidoreductase (deaminating) (rxn03204_c0), EC 1.4.1.12
   H2O + NAD + 2,5-Diaminohexanoate ⇌ NADH + NH3 + H+ + 2-Amino-5-oxohexanoate  (cytosol_0)
   Genes: RefSeq.742726.3.ADLE01000008.CDS.80205.81101.fwd

3. 6-Amino-2-oxohexanoate cyclation (rxn02916_c0)
   2-Oxo-6-aminocaproate → H2O + H+ + delta1-Piperideine-2-carboxylate  (cytosol_0)
   Genes: unknown gene

4. N2 D 1 carboxylethyl L lysine NADP oxidoreductase L lysine forming (rxn00314_c0), EC 1.5.1.16
   H2O + NADP + Lysopine ⇌ NADPH + Pyruvate + L-Lysine + H+  (cytosol_0)
   Genes: fig|742726.3.peg.2365 or RefSeq.742726.3.ADLE01000015.CDS.228505.229293.fwd